One subsystem of 17453 (SBRG/Pseudomonas_putida_GEMs), a genome-scale metabolic model of an organism or community that the file does not name: 92 reactions and 130 genes.
The model file names no subsystems; reactions are grouped by the subsystem or pathway that their identifiers have in BiGG, VMH, KEGG or MetaCyc, so a group may be only a fragment of its pathway.

1. arabinose 5 phosphate isomerase, EC 5.3.1.13
   D-Ribulose 5-phosphate ⇌ D-Arabinose 5-phosphate  (cytosol)
   Genes: 12633_00987

2. adenosine hydrolase, EC 3.2.2.8
   Adenosine + H2O → Adenine + D-Ribose  (cytosol)
   Genes: Nuh

3. ribokinase, EC 2.7.1.15
   ATP + D-Ribose → ADP + H+ + Alpha-D-Ribose 5-phosphate  (cytosol)
   Genes: 12633_03447

4. phosphopentomutase, EC 5.4.2.7
   Alpha-D-Ribose 1-phosphate ⇌ Alpha-D-Ribose 5-phosphate  (cytosol)
   Genes: cpsG or algC

5. alcohol dehydrogenase glycerol, EC 1.1.1.1
   D-Glyceraldehyde + H+ + NADH ⇌ Glycerol + NAD+  (cytosol)
   Genes: PP_0545

6. glycerol kinase, EC 2.7.1.30
   ATP + Glycerol → ADP + Glycerol 3-phosphate + H+  (cytosol)
   Genes: PP_1075

7. glycerol 3 phosphate dehydrogenase NADP, EC 1.1.1.94
   Glycerol 3-phosphate + NADP+ ⇌ Dihydroxyacetone phosphate + H+ + NADPH  (cytosol)
   Genes: PP_4169

8. Tagatose-bisphosphate aldolase, EC 4.1.2.40
   D-Tagatose 1,6-biphosphate ⇌ Dihydroxyacetone phosphate + Glyceraldehyde 3-phosphate  (cytosol)
   Genes: None and None

9. L-fuculose 1-phosphate aldolase, EC 4.1.2.17
   L-Fuculose 1-phosphate ⇌ Dihydroxyacetone phosphate + L-Lactaldehyde  (cytosol)
   Genes: ygbL or fucA

10. lactaldehyde dehydrogenase, EC 1.2.1.21
   H2O + L-Lactaldehyde + NAD+ → 2 H+ + L-Lactate + NADH  (cytosol)
   Genes: PP_0545

11. Glycerol-3-phosphatase, EC 3.1.3.2, 3.1.3.21
   Glycerol 3-phosphate + H2O → Glycerol + Phosphate  (cytosol)
   Genes: ybiV or umpH

12. aldehyde dehydrogenase phenylacetaldehyde NAD, EC 1.2.1.39
   H2O + NAD+ + Phenylacetaldehyde → 2 H+ + NADH + Phenylacetic acid  (cytosol)
   Genes: PP_2680 or (PP_3463 and PP_3464 and PP_3465) or 31800_04880

13. phenylacetate CoA ligase, EC 6.2.1.30
   ATP + CoA + Phenylacetic acid → AMP + Phenylacetyl-CoA + Diphosphate  (cytosol)
   Genes: paaK

14. Ring 1,2-phenylacetyl-CoA epoxidase (NADPH)
   H+ + NADPH + O2 + Phenylacetyl-CoA → H2O + NADP+ + Ring 1,2-epoxyphenylacetyl-CoA  (cytosol)
   Genes: paaE and paaD and paaC and paaB and paaA

15. ring 1 2 epoxyphenylacetyl CoA isomerase oxepin CoA forming
   Ring 1,2-epoxyphenylacetyl-CoA ⇌ 2-oxepin-2(3H)-ylideneacetyl-CoA  (cytosol)
   Genes: paaG

16. oxepin CoA hydrolase 3 oxo 5 6 dehydrosuberyl CoA semialdehyde dehydrogenase NADP
   2-oxepin-2(3H)-ylideneacetyl-CoA + 2 H2O + NADP+ → 3-oxo-5,6-dehydrosuberyl-CoA + 2 H+ + NADPH  (cytosol)
   Genes: paaZ

17. 3-oxo-5,6-dehydrosuberyl-CoA thiolase, EC 2.3.1.223
   3-oxo-5,6-dehydrosuberyl-CoA + CoA → 2,3-dehydroadipyl-CoA + Acetyl-CoA  (cytosol)
   Genes: paaI and paaJ

18. 2 3 dehydroadipyl CoA hydratase, EC 4.2.1.17
   2,3-dehydroadipyl-CoA + H2O ⇌ (3S)-3-Hydroxyadipyl-CoA  (cytosol)
   Genes: paaF

19. 3 hydroxyadipyl CoA dehydrogenase NAD, EC 1.1.1.157, 1.1.1.35
   (3S)-3-Hydroxyadipyl-CoA + NAD+ ⇌ H+ + NADH + 3-Oxoadipyl-CoA  (cytosol)
   Genes: paaH

20. Acetyl-CoA:butyrate-CoA transferase, EC 2.8.3.8
   Acetyl-CoA + Butyrate (n-C4:0) → Acetate + Butanoyl-CoA  (cytosol)
   Genes: atoA and atoD

21. aldehyde dehydrogenase propanal NADP
   H2O + NADP+ + Propanal → 2 H+ + NADPH + Propionate (n-C3:0)  (cytosol)

22. aldehyde dehydrogenase butanal NAD
   Butanal + H2O + NAD+ → Butyrate (n-C4:0) + 2 H+ + NADH  (cytosol)

23. allantoate amidohydrolase, EC 3.5.3.9
   Allantoate + 2 H2O + 2 H+ → CO2 + 2 Ammonium + (-)-Ureidoglycolate  (cytosol)
   Genes: PP_0614 or PP_4034

24. Arginine Deiminase, EC 3.5.3.6
   L-Arginine + H2O → L-Citrulline + Ammonium  (cytosol)
   Genes: PP_1001

25. Cytidine hydrolase, EC 3.2.2.8
   Cytidine + H2O → Cytosine + D-Ribose  (cytosol)
   Genes: Nuh

26. 2 dehydro 3 deoxygluconokinase, EC 2.7.1.45
   2-Dehydro-3-deoxy-D-gluconate + ATP → 2-Dehydro-3-deoxy-D-gluconate 6-phosphate + ADP + H+  (cytosol)
   Genes: 12633_02589

27. fructose 1 phosphate kinase, EC 2.7.1.56
   ATP + D-Fructose 1-phosphate → ADP + D-Fructose 1,6-bisphosphate + H+  (cytosol)
   Genes: PP_0794

28. glycerol 2 phosphate phosphatase, EC 3.1.3.19
   Glycerol 2-phosphate + H2O → Glycerol + Phosphate  (cytosol)
   Genes: PP_0838

29. galactarate dehydratase, EC 4.2.1.42
   D-Galactarate → 5-Dehydro-4-deoxy-D-glucarate + H2O  (cytosol)
   Genes: 12633_02375 or 12633_03130

30. gamma glutamyl gamma aminobutyric acid hydrolase, EC 3.5.1.94
   Gamma-glutamyl-gamma aminobutyric acid + H2O → 4-Aminobutanoate + L-Glutamate  (cytosol)
   Genes: PP_3598 or 12633_01711 or 12633_05412

31. gamma glutamyl putrescine synthase, EC 6.3.1.11
   ATP + L-Glutamate + Putrescine → ADP + Gamma-glutamyl-putrescine + H+ + Phosphate  (cytosol)
   Genes: PP_3148 or PP_4399 or PP_5183 or PP_5184 or PP_5299 or PP_2178 or 12633_04091

32. gamma glutamyl putrescine oxidase
   Gamma-glutamyl-putrescine + H2O + O2 → Gamma-glutamyl-gamma-butyraldehyde + Hydrogen peroxide + Ammonium  (cytosol)
   Genes: PP_2448 or PP_3146 or PP_4020 or 12633_05375 or 12633_05391 or 12633_04092

33. glucarate dehydratase, EC 4.2.1.40
   D-Glucarate → 5-Dehydro-4-deoxy-D-glucarate + H2O  (cytosol)
   Genes: PP_4757

34. gluconokinase, EC 2.7.1.12
   ATP + D-Gluconate → 6-Phospho-D-gluconate + ADP + H+  (cytosol)
   Genes: gnuK

35. hydroxypyruvate isomerase, EC 5.3.1.22
   Hydroxypyruvate ⇌ 2-Hydroxy-3-oxopropanoate  (cytosol)
   Genes: 12633_03888

36. tartronate semialdehyde reductase, EC 1.1.1.60
   2-Hydroxy-3-oxopropanoate + H+ + NADH ⇌ (R)-Glycerate + NAD+  (cytosol)
   Genes: PP_4299

37. mannose 6 phosphate isomerase, EC 5.3.1.8
   D-Mannose 6-phosphate ⇌ D-Fructose 6-phosphate  (cytosol)
   Genes: PP_1277

38. Allulose 6-phosphate epimerase, EC 5.1.3, 5.1.3.-
   Allulose 6-phosphate ⇌ D-Fructose 6-phosphate  (cytosol)
   Genes: alsE

39. Mannitol-1-phosphate 5-dehydrogenase, EC 1.1.1.17
   D-Mannitol 1-phosphate + NAD+ ⇌ D-Fructose 6-phosphate + H+ + NADH  (cytosol)
   Genes: mtlD

40. Sorbitol-6-phosphate dehydrogenase, EC 1.1.1.140
   NAD+ + D-Sorbitol 6-phosphate ⇌ D-Fructose 6-phosphate + H+ + NADH  (cytosol)
   Genes: srlD

41. 3 Methylbutanoyl CoA acceptor 2 3 oxidoreductase, EC 1.3.99.10
   FAD + Isovaleryl-CoA → 3-Methylbut-2-enoyl-CoA + FADH2  (cytosol)
   Genes: PP_4064

42. maltooligosyltrehalose synthase maltotetraose
   Maltotetraose → Maltosyltrehalose  (cytosol)
   Genes: PP_4053

43. maltooligosyltrehalose trehalohydrolase maltosyltrehalose
   H2O + Maltosyltrehalose → Maltose + Trehalose  (cytosol)
   Genes: PP_4051

44. maltose trehalose isomerase, EC 5.4.99.6
   Trehalose ⇌ Maltose  (cytosol)
   Genes: PP_4059 or PP_2918

45. 2 oxopent 4 enoate hydratase, EC 4.2.1.80
   H2O + 2-Oxopent-4-enoate → 4-Hydroxy-2-oxopentanoate  (cytosol)
   Genes: pWW0_094

46. 4 hydroxy 2 oxopentanoate aldolase, EC 4.1.2, 4.1.2.n4, 4.1.3.39
   4-Hydroxy-2-oxopentanoate → Acetaldehyde + Pyruvate  (cytosol)
   Genes: pWW0_092 or 31800_00783

47. aldehyde dehydrogenase acetaldehyde NAD, EC 1.2.1.3
   Acetaldehyde + H2O + NAD+ → Acetate + 2 H+ + NADH  (cytosol)
   Genes: PP_2589 or PP_0545

48. methylisocitrate lyase, EC 4.1.3.30
   Methylisocitrate ⇌ Pyruvate + Succinate  (cytosol)
   Genes: PP_2334

49. Propanoyl CoA succinate CoA transferase, EC 2.8.3.1
   Propanoyl-CoA + Succinate → Propionate (n-C3:0) + Succinyl-CoA  (cytosol)
   Genes: PP_0154

50. Phosphoglycolate phosphatase, EC 3.1.3.18
   2-Phosphoglycolate + H2O → Glycolate + Phosphate  (cytosol)
   Genes: PP_0416 or PP_1764

51. Phosphate acetyltransferase, EC 2.3.1.222, 2.3.1.8
   Phosphate + Propanoyl-CoA → CoA + Propanoyl phosphate  (cytosol)
   Genes: PP_0774

52. ribose 1 phosphokinase
   ATP + Alpha-D-Ribose 1-phosphate → ADP + H+ + D-Ribose 1,5-bisphosphate  (cytosol)

53. ribose 1 5 bisphosphokinase, EC 2.7.4.23
   ATP + D-Ribose 1,5-bisphosphate → ADP + 5-Phospho-alpha-D-ribose 1-diphosphate  (cytosol)
   Genes: 12633_04005

54. Taurine dioxygenase, EC 1.14.11.17
   2-Oxoglutarate + O2 + Taurine → Aminoacetaldehyde + CO2 + H+ + Sulfite + Succinate  (cytosol)
   Genes: PP_0230 or PP_0169

55. UDPglucose 4 epimerase, EC 5.1.3.2
   UDPglucose ⇌ UDPgalactose  (cytosol)
   Genes: PP_3129 or PP_0551 or PP_1803

56. UDPglucose--hexose-1-phosphate uridylyltransferase, EC 2.7.7.12
   Alpha-D-Galactose 1-phosphate + UDPglucose ⇌ D-Glucose 1-phosphate + UDPgalactose  (cytosol)
   Genes: galT

57. phosphoglucomutase, EC 5.4.2.2
   D-Glucose 1-phosphate ⇌ D-Glucose 6-phosphate  (cytosol)
   Genes: PP_3578 or 12633_05404

58. Uridine hydrolase, EC 3.2.2.8
   H2O + Uridine → D-Ribose + Uracil  (cytosol)
   Genes: Nuh

59. acyl CoA dehydrogenase pentanoyl CoA, EC 1.3.99.2
   FAD + Pentanoyl-CoA ⇌ FADH2 + Pent-2-enoyl-CoA  (cytosol)
   Genes: PP_1893 or PP_2216

60. 2-hydroxyethyldisulfide reductase
   2-hydroxyethyldisulfide + 2 Reduced glutathione → Oxidized glutathione + 2 Mercaptoethanol  (cytosol)
   Genes: PP_2933

61. Endopolygalacturonase  extracellular
   H2O + Pectin → D-Galacturonate  (extracellular space)
   Genes: PGU1

62. D Tagatose 1 phosphate kinase
   ATP + D-Tagatose-1-phosphate → ADP + H+ + D-Tagatose 1,6-biphosphate  (cytosol)
   Genes: PfkB or None

63. Tricarballylate oxidase
   Ubiquinone-8 + Tricarballylate → Cis-Aconitate + Ubiquinol-8  (cytosol)
   Genes: CitB and None

64. Propane-1,2-diol:NADP+ 1-oxidoreductase, EC 1.1.1
   H+ + D-Lactaldehyde + NADPH → (R)-Propane-1,2-diol + NADP+  (cytosol)
   Genes: yahK

65. N-Acetylneuraminate lyase, EC 4.1.3.3
   N-Acetylneuraminate → N-Acetyl-D-mannosamine + Pyruvate  (cytosol)
   Genes: nanA

66. N-acetyl-D-mannosamine kinase, EC 2.7.1.60
   N-Acetyl-D-mannosamine + ATP → N-Acetyl-D-mannosamine 6-phosphate + ADP + H+  (cytosol)
   Genes: nanK

67. N-acetylmannosamine 6-phosphate epimerase, EC 5.1.3.9
   N-Acetyl-D-mannosamine 6-phosphate ⇌ N-Acetyl-D-glucosamine 6-phosphate  (cytosol)
   Genes: nanE

68. N-acetylglucosamine-6-phosphate deacetylase, EC 3.5.1.25
   N-Acetyl-D-glucosamine 6-phosphate + H2O → Acetate + D-Glucosamine 6-phosphate  (cytosol)
   Genes: nagA

69. Glucosamine-6-phosphate deaminase, EC 3.5.99.6
   D-Glucosamine 6-phosphate + H2O → D-Fructose 6-phosphate + Ammonium  (cytosol)
   Genes: nagB

70. Allose kinase, EC 2.7.1.55
   D-Allose + ATP → ADP + D-Allose 6-phosphate + H+  (cytosol)
   Genes: alsK

71. Allose 6-phosphate isomerase, EC 5.3.1.6
   D-Allose 6-phosphate ⇌ Allulose 6-phosphate  (cytosol)
   Genes: rpiB

72. L-arabinose isomerase, EC 5.3.1.4, 5.3.1.5
   L-Arabinose ⇌ L-Ribulose  (cytosol)
   Genes: araA

73. L-ribulokinase (L-ribulose), EC 2.7.1.16
   ATP + L-Ribulose → ADP + H+ + L-Ribulose 5-phosphate  (cytosol)
   Genes: araB

74. L-ribulose-phosphate 4-epimerase, EC 5.1.3.4
   L-Ribulose 5-phosphate ⇌ D-Xylulose 5-phosphate  (cytosol)
   Genes: araD or ulaF or sgbE

75. Dihydroxyacetone phosphotransferase, EC 2.7.1.121
   Dihydroxyacetone + Phosphoenolpyruvate → Dihydroxyacetone phosphate + Pyruvate  (cytosol)
   Genes: dhaK and dhaM and ptsI and ptsH and dhaL

76. L-fucose isomerase, EC 5.3.1.3
   L-Fucose ⇌ L-fuculose  (cytosol)
   Genes: fucI

77. L-fuculokinase, EC 2.7.1.51
   ATP + L-fuculose → ADP + L-Fuculose 1-phosphate + H+  (cytosol)
   Genes: fucK

78. Galactokinase, EC 2.7.1.6
   ATP + D-Galactose ⇌ ADP + Alpha-D-Galactose 1-phosphate + H+  (cytosol)
   Genes: galK

79. Galactitol-1-phosphate dehydrogenase, EC 1.1.1.251, 1.1.1.
   Galactitol 1-phosphate + NAD+ ⇌ H+ + NADH + D-Tagatose 6-phosphate  (cytosol)
   Genes: gatD

80. Phosphofructokinase, EC 2.7.1.11, 2.7.1.144, 2.7.1.56
   ATP + D-Tagatose 6-phosphate → ADP + H+ + D-Tagatose 1,6-biphosphate  (cytosol)
   Genes: pfkA

81. Lyxose isomerase, EC 5.3.1.-
   L-Lyxose → L-Xylulose  (cytosol)
   Genes: rhaA Closed in the default model.

82. L-xylulokinase, EC 2.7.1.53
   ATP + L-Xylulose → ADP + H+ + L-Xylulose 5-phosphate  (cytosol)
   Genes: araB or lyxK

83. L-xylulose 5-phosphate 3-epimerase, EC 5.-.-.-, 5.1.3.22
   L-Xylulose 5-phosphate → L-Ribulose 5-phosphate  (cytosol)
   Genes: ulaE or sgbU

84. Malate decarboxylating oxidoreductase (decarboxylating), EC 1.1.1.83
   D-Malate + NAD+ → CO2 + NADH + Pyruvate  (cytosol)
   Genes: dmlA

85. 1-O-Methyl-Beta-D-glucuronidase
   H2O + 1-O-methyl-Beta-D-glucuronate → D-Glucuronate + Methanol  (cytosol)
   Genes: uidA

86. L(+)-tartrate dehydratase, EC 4.2.1.32
   L-tartrate → H2O + Oxaloacetate  (cytosol)
   Genes: (ttdB and ttdA) or 12633_02049 or 12633_02048

87. 2 methylcitrate synthase, EC 4.1.3.31
   H2O + Oxaloacetate + Propanoyl-CoA → 2-Methylcitrate + CoA + H+  (cytosol)
   Genes: PP_2335

88. 2 methylcitrate dehydratase, EC 4.2.1.79
   2-Methylcitrate → Cis-2-Methylaconitate + H2O  (cytosol)
   Genes: prpD

89. 2 methylisocitrate dehydratase, EC 4.2.1.99
   Cis-2-Methylaconitate + H2O ⇌ Methylisocitrate  (cytosol)
   Genes: PP_2336

90. Hydroxypyruvate reductase (NADH), EC 1.1.1.26, 1.1.1.29, 1.1.1.81
   H+ + Hydroxypyruvate + NADH → (R)-Glycerate + NAD+  (cytosol)
   Genes: 12633_03890

91. Xylose isomerase, EC 5.3.1.5
   D-Xylose → D-Xylulose  (cytosol) Closed in the default model.

92. Xylulokinase, EC 2.7.1.17
   ATP + D-Xylulose → ADP + H+ + D-Xylulose 5-phosphate  (cytosol)

Subsystem: Alternate Carbon Metabolism